Valine, leucine, and isoleucine metabolism in Staphylococcus aureus subsp aureus CIG1612
Subsystem of AGORA2 Staphylococcus aureus subsp aureus CIG1612, a genome-scale metabolic model of Staphylococcus aureus subsp aureus CIG1612, version 2.01. It holds 33 reactions and 26 genes.

reaction | equation | compartment | EC | gene rule | PMID
2MEBCOADH: (S)-2-methylbutanoyl-CoA:enzyme N6-(dihydrolipoyl)lysine S-(2-methylbutanoyl)transferase | 2-methylbutanoyl-CoA(4-) + dihydrolipoamide ⇌ S-(2-Methylbutanoyl)-dihydrolipoamide + CoA | cytosol | 2.3.1.168 | DH51_RS14825 | -
3MEBCOADH: 3-methylbutanoyl-CoA:enzyme N6-(dihydrolipoyl)lysine | dihydrolipoamide + Isovaleryl-CoA ⇌ S-(2-Methylbutanoyl)-dihydrolipoamide + CoA | cytosol | 2.3.1.168 | DH51_RS14825 | -
LPAMMBT2 | 2-Methyl-1-hydroxybutyl-TPP + lipoamide ⇌ S-(2-Methylbutanoyl)-dihydrolipoamide + Thiamine diphosphate | cytosol | 1.2.4.4 | DH51_RS14835 and DH51_RS14830 | -
3MOBDC2: Branched-chain alpha-keto acid dehydrogenase, E1 component, beta subunit (EC 1.2.4.4) | 3-methyl-2-oxobutanoate + H+ + Thiamine diphosphate → 2-Methyl-1-hydroxypropyl-TPP + CO2 | cytosol | 1.2.4.4 | DH51_RS14830 and DH51_RS14835 | -
LPAMMPT | 2-Methyl-1-hydroxypropyl-TPP + lipoamide ⇌ S-(2-Methylpropanoyl)-dihydrolipoamide + Thiamine diphosphate | cytosol | 1.2.4.4 | DH51_RS14835 and DH51_RS14830 | -
DHLCOALT: 2-methylpropanoyl-coa[c]:enzyme N6-(dihydrolipoyl)lysine | dihydrolipoamide + isobutyryl-CoA(4-) ⇌ S-(2-Methylpropanoyl)-dihydrolipoamide + CoA | cytosol | 2.3.1.168 | DH51_RS14825 | -
3MOPDC2: 3 methyl 2 oxopentanoate decarboxylase | 3-methyl-2-oxopentanoate + H+ + Thiamine diphosphate → 2-Methyl-1-hydroxybutyl-TPP + CO2 | cytosol | 1.2.4.4 | DH51_RS14830 and DH51_RS14835 | -
4MOPDC2: 4-methyl-2-oxopentanoate decarboxylase | 4-methyl-2-oxopentanoate + H+ + Thiamine diphosphate → 3-Methyl-1-hydroxybutyl-TPP + CO2 | cytosol | 1.2.4.4 | DH51_RS14835 and DH51_RS14830 | -
LPAMMBT | 3-Methyl-1-hydroxybutyl-TPP + lipoamide ⇌ S-(3-Methylbutanoyl)-dihydrolipoamide + Thiamine diphosphate | cytosol | 1.2.4.4 | DH51_RS14835 and DH51_RS14830 | -
ACHBPL: (S)-2-Aceto-2-hydroxybutanoate pyruvate-lyase (carboxylating) | 2-Oxobutanoate + Hydroxy ethyl Thiamin diphosphate ⇌ (S)-2-Aceto-2-hydroxybutanoate + Thiamine diphosphate | cytosol | 2.2.1.6 | 931448.3.2659_6.peg or 931448.3.2660_7.peg | -
2AHBUTI: (S)-2-Aceto-2-hydroxybutanoate isomerase | (S)-2-Aceto-2-hydroxybutanoate ⇌ (R)-3-Hydroxy-3-methyl-2-oxopentanoate | cytosol | 1.1.1.86, 5.4.99.3 | DH51_RS17670 | -
23DHMPO: (R)-2,3-Dihydroxy-3-methylpentanoate:NADP+ oxidoreductase | (R)-2,3-Dihydroxy-3-methylpentanoate + NADP+ ⇌ (R)-3-Hydroxy-3-methyl-2-oxopentanoate + H+ + NADPH | cytosol | 1.1.1.86 | DH51_RS17670 | -
KARA2: ketol-acid reductoisomerase (2-Acetolactate) | (S)-2-Aceto-2-hydroxybutanoate + H+ + NADPH ⇌ (R)-2,3-Dihydroxy-3-methylpentanoate + NADP+ | cytosol | 1.1.1.86 | 931448.3.2661.peg | -
DHAD2: Dihydroxy-acid dehydratase (2,3-dihydroxy-3-methylpentanoate) | (R)-2,3-Dihydroxy-3-methylpentanoate → 3-methyl-2-oxopentanoate + H2O | cytosol | 4.2.1.9 | 931448.3.2658.peg | -
ILETA: Isoleucine Transaminase | 2-Oxoglutarate + L-isoleucine ⇌ 3-methyl-2-oxopentanoate + L-glutamate | cytosol | 2.6.1.42 | 931448.3.1128_18.peg | -
LEUTA: Leucine Transaminase | 2-Oxoglutarate + L-leucine ⇌ 4-methyl-2-oxopentanoate + L-glutamate | cytosol | 2.6.1.42, 2.6.1.6, 2.6.1.67 | 931448.3.1128_18.peg | -
VALTA: Valine Transaminase | 2-Oxoglutarate + L-valine ⇌ 3-methyl-2-oxobutanoate + L-glutamate | cytosol | 2.6.1.42, 2.6.1.6 | 931448.3.1128_18.peg | -
3MOBS: 3-methyl-2-oxobutanoate synthase | 3-Carboxy-3-hydroxy-4-methylpentanoate + CoA + H+ ⇌ 3-methyl-2-oxobutanoate + Acetyl-CoA + H2O | cytosol | 2.3.3.13, 4.1.3.12 | 931448.3.2662.peg | -
ACLS_a: pyruvatethiamin diphosphate acetaldehydetransferase | H+ + Pyruvate + Thiamine diphosphate → CO2 + Hydroxy ethyl Thiamin diphosphate | cytosol | 2.2.1.6 | DH51_RS07525 or (DH51_RS17665 and DH51_RS17660) or DH51_RS03860 or (DH51_RS12120 and DH51_RS12125) | -
ACLS_b: 2-Acetolactate pyruvate-lyase (carboxylating) | (S)-2-Acetolactate + Thiamine diphosphate ⇌ Hydroxy ethyl Thiamin diphosphate + Pyruvate | cytosol | 2.2.1.6 | 931448.3.2659_6.peg or 931448.3.2660_7.peg | -
LPAMS: Lipoamide synthase | S-Acetyldihydrolipoamide + Thiamine diphosphate → Hydroxy ethyl Thiamin diphosphate + lipoamide | cytosol | 1.2.4.1 | DH51_RS12125 and DH51_RS12120 | -
ACOAD20: (S)-2-methylbutanoyl-CoA:oxygen 2,3-oxidoreductase | 2 2-methylbutanoyl-CoA(4-) + O2 → 2 2-methylcrotonoyl-CoA(4-) + 2 H2O | cytosol | 1.3.8.1 | DH51_RS04265 or DH51_RS07470 | -
DHAD1: dihydroxy-acid dehydratase (2,3-dihydroxy-3-methylbutanoate) | (R)-2,3-Dihydroxy-3-methylbutanoate → 3-methyl-2-oxobutanoate + H2O | cytosol | 4.2.1.9 | 931448.3.2658.peg | -
HIBD: 3 hydroxyisobutyrate dehydrogenase | 3-hydroxy-2-methylpropanoate + NAD+ → 2-methyl-3-oxopropanoate + H+ + NADH | cytosol | 1.1.1.31 | DH51_RS04585 or DH51_RS07730 | -
IPMD2: (2R,3S)-3-methylmalate:NAD+ oxidoreductase | D-erythro-3-Methylmalate + NAD+ → 2-Oxobutanoate + CO2 + NADH | cytosol | - | 931448.3.2663.peg | -
IPMDr: 3-isopropylmalate dehydrogenase (EC 1.1.1.85) | 3-Carboxy-2-hydroxy-4-methylpentanoate + NAD+ ⇌ 3-Carboxy-4-methyl-2-oxopentanoate + H+ + NADH | cytosol | 1.1.1.85 | 931448.3.2663.peg | -
OMCDC: 2-Oxo-4-methyl-3-carboxypentanoate decarboxylation | 3-Carboxy-4-methyl-2-oxopentanoate + H+ → 4-methyl-2-oxopentanoate + CO2 | cytosol | 1.1.1.85 | - | -
IPPMIa: 3-isopropylmalate dehydratase | 3-Carboxy-2-hydroxy-4-methylpentanoate ⇌ 2-Isopropylmaleate + H2O | cytosol | 4.2.1.33 | 931448.3.2664_15.peg or 931448.3.2665_16.peg | -
IPPMIb: 2-isopropylmalate hydratase | 2-Isopropylmaleate + H2O ⇌ 3-Carboxy-3-hydroxy-4-methylpentanoate | cytosol | 4.2.1.33 | 931448.3.2664_15.peg or 931448.3.2665_16.peg | -
KARA1: ketol-acid reductoisomerase (2,3-dihydroxy-3-methylbutanoate) | (R)-2,3-Dihydroxy-3-methylbutanoate + NADP+ ⇌ (S)-2-Acetolactate + H+ + NADPH | cytosol | 1.1.1.86 | 931448.3.2661.peg | -
ALACI: (S)-2-Acetolactate isomerase | (S)-2-Acetolactate ⇌ 2-Oxo-3-hydroxyisovalerate | cytosol | 5.4.99.3, 1.1.1.86 | 931448.3.2661.peg | -
KARA3: ketol-acid reductoisomerase (2,3-dihydroxy-3-methylbutanoate) | (R)-2,3-Dihydroxy-3-methylbutanoate + NADP+ ⇌ 2-Oxo-3-hydroxyisovalerate + H+ + NADPH | cytosol | 1.1.1.86 | 931448.3.2661.peg | -
MACCOAT: 2-Methylacetyl-CoA thiolase | 2-methylacetoacetyl-CoA(4-) + CoA → Acetyl-CoA + Propanoyl-CoA | cytosol | 2.3.1.16 | DH51_RS08415 or DH51_RS09730 or DH51_RS07725 | -